Cardiolipin Biosynthesis CL(13:0/13:0/a-15:0/a-25:0) (SMP0225281)

Organism: Homo sapiens
Category: Metabolite Pathway / Metabolic

Summary
Cardiolipin (CL) is an important component of the inner mitochondrial membrane where it constitutes about 20% of the total lipid composition. It is essential for the optimal function of numerous enzymes that are involved in mitochondrial energy metabolism (Wikipedia). Cardiolipin biosynthesis occurs mainly in the mitochondria, but there also exists an alternative synthesis route for CDP-diacylglycerol that takes place in the endoplasmic reticulum. This second route may supplement this pathway. All membrane-localized enzymes are coloured dark green in the image. First, dihydroxyacetone phosphate (or glycerone phosphate) from glycolysis is used by the cytosolic enzyme glycerol-3-phosphate dehydrogenase [NAD(+)] to synthesize sn-glycerol 3-phosphate. Second, the mitochondrial outer membrane enzyme glycerol-3-phosphate acyltransferase esterifies an acyl-group to the sn-1 position of sn-glycerol 3-phosphate to form 1-acyl-sn-glycerol 3-phosphate (lysophosphatidic acid or LPA). Third, the enzyme 1-acyl-sn-glycerol-3-phosphate acyltransferase converts LPA into phosphatidic acid (PA or 1,2-diacyl-sn-glycerol 3-phosphate) by esterifying an acyl-group to the sn-2 position of the glycerol backbone. PA is then transferred to the inner mitochondrial membrane to continue cardiolipin synthesis. Fourth, magnesium-dependent phosphatidate cytidylyltransferase catalyzes the conversion of PA into CDP-diacylglycerol. Fifth, CDP-diacylglycerol--glycerol-3-phosphate 3-phosphatidyltransferase synthesizes phosphatidylglycerophosphate (PGP). Sixth, phosphatidylglycerophosphatase and protein-tyrosine phosphatase dephosphorylates PGP to form phosphatidylglycerol (PG). Last, cardiolipin synthase catalyzes the synthesis of cardiolipin by transferring a phosphatidyl group from a second CDP-diacylglycerol to PG. It requires a divalent metal cation cofactor.

Proteins
Glycerol-3-phosphate dehydrogenase [NAD(+)], cytoplasmic (GPD1, P21695); 1-Acyl-sn-glycerol-3-phosphate acyltransferase epsilon (AGPAT5, Q9NUQ2); Phosphatidate cytidylyltransferase 2 (CDS2, O95674); CDP-diacylglycerol--glycerol-3-phosphate 3-phosphatidyltransferase, mitochondrial (PGS1, Q32NB8); Phosphatidylglycerophosphatase and protein-tyrosine phosphatase 1 (PTPMT1, Q8WUK0); Cardiolipin synthase (CRLS1, Q9UJA2); Glycerol-3-phosphate acyltransferase

Genes in the diagram
GPAM

Metabolites
CDP-DG(a-15:0/a-25:0); Coenzyme A; Cytidine monophosphate; Cytidine triphosphate; Dihydroxyacetone phosphate; Glycerol 3-phosphate; Hydrogen Ion; NAD; NADH; PG(16:0/16:0); Phosphate; Pyrophosphate; Tridecanoyl-CoA; Water

Reactions among these elements
1. Dihydroxyacetone phosphate + NADH => Glycerol 3-phosphate + NAD; catalysed by Glycerol-3-phosphate dehydrogenase [NAD(+)], cytoplasmic (GPD1)

References
PMID 16678169, PMID 21173190, PMID 22409430, PMID 18238778, PMID 16460752, PMID 24549054, PMID 7772607, PMID 14702039, PMID 17974005